Path2Models BMID000000140205: Reactions with no subsystem (part 4 of 6)
Organism: Shewanella sediminis (strain HAW-EB3)
793 reactions and 630 genes.

407. MNXR62516_i, EC 1.2.1.-
   H(+) + H(+) + apo-4'-lycopenoate + NADPH <=> apo-4'-lycopenal + H2O + NADP(+)  (intracellular)
   Genes: MetaCyc_GH7Q_272_MONOMER or MetaCyc_GH7Q_1070_MONOMER or MetaCyc_GH7Q_1807_MONOMER

408. n-alkanal:NADP+ 2-oxidoreductase, EC 1.3.1.74
   H(+) + a 2-alkenal + NADPH <=> an n-alkanal + NADP(+)  (intracellular)
   Genes: MetaCyc_GH7Q_764_MONOMER or MetaCyc_GH7Q_765_MONOMER or MetaCyc_GH7Q_2965_MONOMER or MetaCyc_GH7Q_3529_MONOMER or MetaCyc_GH7Q_3599_MONOMER or MetaCyc_GH7Q_3806_MONOMER

409. RXN-13991
   a 7,8-dihydroxy-long-chain acyl-[acp]: + dioxygen + a reduced flavodoxin <=> 7-oxoheptanoyl-[acyl-carrier-protein]: + an n-alkanal + 2 H2O + an oxidized flavodoxin  (intracellular)

410. RXN-13836
   a 7-hydroxy-long-chain acyl-[acp]: + a reduced flavodoxin + dioxygen <=> a 7,8-dihydroxy-long-chain acyl-[acp]: + an oxidized flavodoxin + H2O  (intracellular)

411. RXN-13835
   acyl-[acyl-carrier protein] + a reduced flavodoxin + dioxygen <=> a 7-hydroxy-long-chain acyl-[acp]: + an oxidized flavodoxin + H2O  (intracellular)

412. MNXR62120_i
   H2O + 2'-deoxyribonucleoside triphosphate + an oxidized flavodoxin <=> a reduced flavodoxin + ribonucleoside triphosphate  (intracellular)
   Genes: MetaCyc_GH7Q_2902_MONOMER

413. MNXR24363_i
   H2O + dCTP(3-) + an oxidized flavodoxin <=> a reduced flavodoxin + CTP(3-)  (intracellular)

414. MNXR9881_i, EC 3.6.1.5
   2 H2O + CTP(3-) <=> H(+) + 2 H(+) + CMP + 2 phosphate  (intracellular)

415. CTP:N-acylneuraminate cytidylyltransferase, EC 2.7.7.43
   diphosphate(3-) + CMP-N-acyl-beta-neuraminate <=> N-acylneuraminate + CTP(3-)  (intracellular)
   Genes: MetaCyc_GH7Q_3222_MONOMER

416. MNXR63849_i, EC 2.7.7.43
   H(+) + diphosphate(3-) + CMP-N-acetyl-beta-neuraminate <=> CTP(3-) + N-acetylneuraminate  (intracellular)
   Genes: MetaCyc_GH7Q_3222_MONOMER

417. MNXR62044_i, EC 2.5.1.56
   H2O + N-acetyl-alpha-D-mannosamine + phosphoenolpyruvate <=> phosphate + N-acetylneuraminate  (intracellular)
   Genes: MetaCyc_GH7Q_3219_MONOMER

418. MNXR63932_i, EC 2.7.7.41
   H(+) + a 1,2-diacylglycerol-3-phosphate + CTP(3-) <=> diphosphate(3-) + a CDP-2,3,4-saturated-diacylglycerol  (intracellular)
   Genes: MetaCyc_GH7Q_3274_MONOMER

419. MNXR20176_i, EC 6.3.4.15
   a biotinylated [BCCP monomer] + diphosphate(3-) + AMP <=> a [biotin-carboxyl-carrier protein monomer] + ATP + biotin  (intracellular)
   Genes: MetaCyc_GH7Q_4479_MONOMER

420. MNXR49040_i, EC 2.8.1.6
   H(+) + biotin + 2 5'-deoxyadenosine + 2 L-methionine zwitterion + an unsulfurated sulfur acceptor <=> dethiobiotin(1-) + 2 S-adenosyl-L-methionine + S-sulfanyl-[acceptor]  (intracellular)
   Genes: MetaCyc_GH7Q_2874_MONOMER

421. MNXR49618_i
   an L-cysteine desulfurase + S-sulfanyl-[acceptor] <=> an [L-cysteine desulfurase]-S-sulfanyl-L-cysteine + a sulfur acceptor  (intracellular)
   Genes: MetaCyc_GH7Q_2969_MONOMER

422. MNXR22178_i, EC 2.8.1.11
   a carboxy-adenylated small subunit of molybdopterin synthase + an [L-cysteine desulfurase]-S-sulfanyl-L-cysteine <=> a thiocarboxylated small subunit of molybdopterin synthase + AMP + an L-cysteine desulfurase  (intracellular)

423. MNXR63500_i, EC 2.8.1.12
   2 a small subunit of molybdopterin synthase + molybdopterin(3-) <=> 2 a thiocarboxylated small subunit of molybdopterin synthase + precursor Z + H2O  (intracellular)

424. MNXR9544_i, EC 4.1.99.18
   diphosphate(3-) + precursor Z <=> GTP  (intracellular)
   Genes: MetaCyc_GH7Q_4553_MONOMER

425. MNXR22265_i
   AMP + an L-cysteine desulfurase + a thiocarboxy-adenylated-[ThiS-Protein] <=> an [L-cysteine desulfurase]-S-sulfanyl-L-cysteine + a carboxy-adenylated-[ThiS sulfur-carrier protein]  (intracellular)

426. MNXR24160_i, EC 2.8.1.7
   L-cysteine zwitterion + an L-cysteine desulfurase <=> L-alanine zwitterion + an [L-cysteine desulfurase]-S-sulfanyl-L-cysteine  (intracellular)
   Genes: MetaCyc_GH7Q_2969_MONOMER

427. MNXR49832_i, EC 2.8.1.7
   L-cysteine zwitterion + a [ThiI sulfur-carrier protein]-L-cysteine <=> a [ThiI sulfur-carrier protein]-S-sulfanylcysteine + L-alanine zwitterion  (intracellular)
   Genes: MetaCyc_GH7Q_2969_MONOMER

428. MNXR24016_i
   a ThiI sulfur-carrier protein + AMP + a thiocarboxy-adenylated-[ThiS-Protein] <=> a [ThiI sulfur-carrier protein]-S-sulfanylcysteine + a carboxy-adenylated-[ThiS sulfur-carrier protein]  (intracellular)

429. MNXR62633_i, EC 2.8.1.7
   H(+) + L-cysteine zwitterion + a sulfur acceptor <=> L-alanine zwitterion + S-sulfanyl-[acceptor]  (intracellular)
   Genes: MetaCyc_GH7Q_2969_MONOMER

430. MNXR9218_i, EC 2.1.1.195
   2 H(+) + S-adenosyl-L-homocysteine + cobalt-precorrin-6A <=> S-adenosyl-L-methionine + cobalt-precorrin-5B  (intracellular)
   Genes: MetaCyc_GH7Q_2155_MONOMER

431. MNXR9226_i, EC 3.7.1.12
   H2O + cobalt-precorrin-5A <=> H(+) + cobalt-precorrin-5B + acetaldehyde  (intracellular)
   Genes: MetaCyc_GH7Q_2159_MONOMER

432. fluoroacetaldehyde:L-threonine aldehydetransferase, EC 2.2.1.8
   4-fluoro-L-threonine zwitterion + acetaldehyde <=> L-threonine zwitterion + fluoroacetaldehyde  (intracellular)

433. MNXR21689_i
   fluoroacetaldehyde + glycerone phosphate <=> 5-fluoro-5-deoxy-d-ribulose-1-phosphate  (intracellular)

434. MNXR21688_i, EC 5.3.1.-
   5-fluoro-5-deoxy-D-ribose-1-phosphate <=> 5-fluoro-5-deoxy-d-ribulose-1-phosphate  (intracellular)

435. MNXR1047_i, EC 1.11.1.6
   2 H2O + acetaldehyde <=> hydrogen peroxide + ethanol  (intracellular)
   Genes: MetaCyc_GH7Q_3369_MONOMER or MetaCyc_GH7Q_4074_MONOMER

436. MNXR23435_i, EC 3.1.3.1
   ethanol + phosphate <=> ethyl phosphate(2-) + H2O  (intracellular)
   Genes: MetaCyc_GH7Q_935_MONOMER or MetaCyc_GH7Q_1131_MONOMER or MetaCyc_GH7Q_1280_MONOMER or MetaCyc_GH7Q_3151_MONOMER or MetaCyc_GH7Q_3235_MONOMER

437. MNXR62271_i, EC 1.1.5.5
   ethanol + L-glutamine residue <=> an ubiquinol + acetaldehyde  (intracellular)
   Genes: MetaCyc_GH7Q_274_MONOMER or MetaCyc_GH7Q_1643_MONOMER or MetaCyc_GH7Q_2438_MONOMER or MetaCyc_GH7Q_2676_MONOMER or MetaCyc_GH7Q_2831_MONOMER or MetaCyc_GH7Q_4158_MONOMER or MetaCyc_GH7Q_4366_MONOMER

438. MNXR63912_i, EC 1.6.5.3, 1.6.5.9
   H(+) + NADH(2-) + L-glutamine residue <=> an ubiquinol + NAD(+)  (intracellular)
   Genes: MetaCyc_GH7Q_693_MONOMER or MetaCyc_GH7Q_1283_MONOMER or MetaCyc_GH7Q_4373_MONOMER

439. MNXR64189_i, EC 1.3.5.1
   succinate(2-) + L-glutamine residue <=> an ubiquinol + fumarate(2-)  (intracellular)
   Genes: MetaCyc_GH7Q_2915_MONOMER or MetaCyc_GH7Q_2916_MONOMER or MetaCyc_GH7Q_2913_MONOMER

440. MNXR62045_i, EC 1.6.5.3
   5 H(+) + NADH(2-) + L-glutamine residue <=> 4 H(+) + an ubiquinol + NAD(+)  (intracellular)
   Genes: MetaCyc_GH7Q_693_MONOMER or MetaCyc_GH7Q_1283_MONOMER or MetaCyc_GH7Q_3798_MONOMER or MetaCyc_GH7Q_4373_MONOMER

441. MNXR61444_i, EC 1.1.1.211, 1.1.1.35
   H(+) + NADH(2-) + 3-oxo-fatty acyl-CoA(4-) <=> a (3S)-3-hydroxyacyl-CoA + NAD(+)  (intracellular)
   Genes: MetaCyc_GH7Q_23_MONOMER

442. MNXR20609_i, EC 5.1.2.3
   a (3R)-3-hydroxyacyl-CoA <=> a (3S)-3-hydroxyacyl-CoA  (intracellular)
   Genes: MetaCyc_GH7Q_23_MONOMER

443. MNXR20333_i, EC 4.2.1.17, 4.2.1.74
   H2O + a trans-2-enoyl-CoA <=> a (3S)-3-hydroxyacyl-CoA  (intracellular)
   Genes: MetaCyc_GH7Q_645_MONOMER or MetaCyc_GH7Q_791_MONOMER or MetaCyc_GH7Q_1499_MONOMER or MetaCyc_GH7Q_1519_MONOMER or MetaCyc_GH7Q_1520_MONOMER or MetaCyc_GH7Q_3749_MONOMER

444. MNXR23378_i, EC 1.8.1.4
   H(+) + NADH(2-) + a [glycine-cleavage complex H protein] N6-lipoyl-L-lysine <=> a [glycine-cleavage complex H protein] N6-dihydrolipoyl-L-lysine + NAD(+)  (intracellular)
   Genes: MetaCyc_GH7Q_455_MONOMER or MetaCyc_GH7Q_3808_MONOMER

445. MNXR20390_i, EC 2.1.2.10
   a [glycine-cleavage complex H protein] N6-aminomethyldihydrolipoyl-L-lysine + (6S)-5,6,7,8-tetrahydrofolate <=> a [glycine-cleavage complex H protein] N6-dihydrolipoyl-L-lysine + NH4(+) + (6R)-5,10-methylenetetrahydrofolate  (intracellular)
   Genes: MetaCyc_GH7Q_3808_MONOMER or MetaCyc_GH7Q_4082_MONOMER

446. R07641, EC 6.3.4.16, 6.3.5.5
   2 H(+) + carbamoyl phosphate(2-) + 2 ADP + phosphate <=> NH4(+) + 2 ATP + bicarbonate  (intracellular)
   Genes: MetaCyc_GH7Q_1498_MONOMER or MetaCyc_GH7Q_3524_MONOMER or MetaCyc_GH7Q_4101_MONOMER

447. MNXR62080_i, EC 6.4.1.3
   H(+) + ADP + phosphate + (S)-methylmalonyl-CoA <=> ATP + bicarbonate + propanoyl-CoA  (intracellular)
   Genes: MetaCyc_GH7Q_1500_MONOMER

448. MNXR62028_i, EC 2.3.1.9
   CoA + 2-methylacetoacetyl-CoA(4-) <=> acetyl-CoA(4-) + propanoyl-CoA  (intracellular)
   Genes: MetaCyc_GH7Q_1516_MONOMER or MetaCyc_GH7Q_3666_MONOMER

449. MNXR62625_i, EC 2.3.1.9
   CoA + β-ketovaleryl-CoA <=> acetyl-CoA(4-) + propanoyl-CoA  (intracellular)
   Genes: MetaCyc_GH7Q_1516_MONOMER or MetaCyc_GH7Q_3666_MONOMER

450. MNXR63113_i, EC 2.3.1.16
   CoA + 3-oxodecanoyl-CoA <=> acetyl-CoA(4-) + octanoyl-CoA(4-)  (intracellular)
   Genes: MetaCyc_GH7Q_3840_MONOMER

451. MNXR21332_i, EC 2.3.1.16
   CoA + 4-hydroxybenzoyl-acetyl-CoA <=> acetyl-CoA(4-) + 4-hydroxybenzoyl-CoA(4-)  (intracellular)
   Genes: MetaCyc_GH7Q_3840_MONOMER or MetaCyc_GH7Q_22_MONOMER or MetaCyc_GH7Q_1675_MONOMER

452. MNXR62627_i, EC 2.3.1.16
   CoA + 3-oxohexanoyl-CoA <=> acetyl-CoA(4-) + butanoyl-CoA  (intracellular)
   Genes: MetaCyc_GH7Q_3840_MONOMER

453. MNXR22325_i, EC 2.3.1.16
   CoA + 3,22-dioxochol-4-en-24-oyl-CoA <=> acetyl-CoA(4-) + 3-oxo-23,24-bisnorchol-4-en-22-oyl-CoA  (intracellular)
   Genes: MetaCyc_GH7Q_3840_MONOMER or MetaCyc_GH7Q_22_MONOMER or MetaCyc_GH7Q_1675_MONOMER

454. Acetyl-CoA:chloramphenicol O3-acetyltransferase, EC 2.3.1.28
   CoA + chloramphenicol 3-acetate <=> acetyl-CoA(4-) + chloramphenicol  (intracellular)
   Genes: MetaCyc_GH7Q_2891_MONOMER or MetaCyc_GH7Q_17_MONOMER

455. MNXR63213_i, EC 2.3.1.174
   CoA + 3-oxoadipyl-CoA(5-) <=> acetyl-CoA(4-) + succinyl-CoA  (intracellular)
   Genes: MetaCyc_GH7Q_3840_MONOMER

456. MNXR64196_i, EC 2.3.1.117
   H2O + (S)-2,3,4,5-tetrahydrodipicolinate(2-) + succinyl-CoA <=> CoA + L-2-succinylamino-6-oxoheptanedioate(3-)  (intracellular)
   Genes: MetaCyc_GH7Q_3282_MONOMER

457. MNXR61980_i, EC 2.3.1.46
   CoA + O-succinyl-L-homoserinate(1-) <=> L-homoserine zwitterion + succinyl-CoA  (intracellular)
   Genes: MetaCyc_GH7Q_1515_MONOMER

458. MNXR61630_i, EC 2.8.3.5
   3-oxo monocarboxylic acid + succinyl-CoA <=> 3-oxo-fatty acyl-CoA(4-) + succinate(2-)  (intracellular)
   Genes: MetaCyc_GH7Q_3669_MONOMER or MetaCyc_GH7Q_1495_MONOMER or MetaCyc_GH7Q_1496_MONOMER or MetaCyc_GH7Q_3843_MONOMER

459. R02508, EC 2.5.1.48
   H(+) + succinate(2-) + cystathionine <=> L-cysteine zwitterion + O-succinyl-L-homoserinate(1-)  (intracellular)
   Genes: Ssed_4041

460. MNXR21031_i
   (5-hydroxyindol-3-yl)acetaldehyde + L-cysteine zwitterion <=> 5-hydroxyindole thiazolidine carboxylate + H2O  (intracellular)

461. MNXR64155_i, EC 2.8.3.5
   acetoacetate + succinyl-CoA <=> succinate(2-) + acetoacetyl-CoA  (intracellular)
   Genes: MetaCyc_GH7Q_3669_MONOMER or MetaCyc_GH7Q_1495_MONOMER or MetaCyc_GH7Q_1496_MONOMER or MetaCyc_GH7Q_3843_MONOMER

462. MNXR61851_i, EC 2.3.1.9
   CoA + acetoacetyl-CoA <=> 2 acetyl-CoA(4-)  (intracellular)
   Genes: MetaCyc_GH7Q_1516_MONOMER or MetaCyc_GH7Q_3666_MONOMER

463. MNXR63950_i, EC 2.3.1.16, 2.3.1.n11
   CoA + 3-oxo-5,6-dehydrosuberyl-CoA <=> acetyl-CoA(4-) + 2,3-dehydroadipyl-CoA  (intracellular)
   Genes: MetaCyc_GH7Q_3840_MONOMER

464. MNXR63951_i, EC 4.2.1.17
   H2O + 2,3-dehydroadipyl-CoA <=> 3-hydroxyadipyl-CoA  (intracellular)
   Genes: MetaCyc_GH7Q_645_MONOMER or MetaCyc_GH7Q_791_MONOMER or MetaCyc_GH7Q_1499_MONOMER or MetaCyc_GH7Q_1519_MONOMER or MetaCyc_GH7Q_1520_MONOMER or MetaCyc_GH7Q_3749_MONOMER

465. MNXR55229_i
   3 H(+) + acetyl-CoA(4-) + 3-hydroxyadipyl-CoA <=> CoA + 2-[(1R,6S)-1,6-dihydroxycyclohexa-2,4-dien-1-yl]acetyl-coA + 2 H2O  (intracellular)
   Genes: MetaCyc_GH7Q_791_MONOMER or MetaCyc_GH7Q_1499_MONOMER or MetaCyc_GH7Q_1520_MONOMER or MetaCyc_GH7Q_3749_MONOMER

466. TDPFUCACTRANS-RXN.c, EC 2.3.1.-, 2.3.1.210
   H(+) + CoA + dTDP-4-acetamido-4,6-dideoxy-D-galactose <=> dTDP-4-amino-4,6-dideoxy-D-galactose + acetyl-CoA(4-)  (intracellular)

467. dTDP-4-amino-4,6-dideoxy-D-galactose:2-oxoglutarate aminotransferase, EC 2.6.1.-, 2.6.1.59
   dTDP-4-amino-4,6-dideoxy-D-galactose + 2-oxoglutarate <=> dTDP-4-dehydro-6-deoxy-alpha-D-glucose + L-glutamate  (intracellular)
   Genes: MetaCyc_GH7Q_951_MONOMER

468. MNXR20687_i
   acetoacetate + L-3-aminobutanoyl-CoA(3-) <=> acetyl-CoA(4-) + (5S)-5-amino-3-oxohexanoic acid zwitterion  (intracellular)

469. MNXR24111_i, EC 2.3.1.12
   CoA + a [pyruvate dehydrogenase E2 protein] N6-S-acetyldihydrolipoyl-L-lysine <=> a [pyruvate dehydrogenase E2 protein] N6-dihydrolipoyl-L-lysine + acetyl-CoA(4-)  (intracellular)
   Genes: MetaCyc_GH7Q_2258_MONOMER

470. MNXR24110_i, EC 1.8.1.4
   H(+) + NADH(2-) + a [pyruvate dehydrogenase E2 protein] N6-lipoyl-L-lysine <=> a [pyruvate dehydrogenase E2 protein] N6-dihydrolipoyl-L-lysine + NAD(+)  (intracellular)
   Genes: MetaCyc_GH7Q_455_MONOMER or MetaCyc_GH7Q_2258_MONOMER

471. MNXR24817_i, EC 1.3.1.44
   H(+) + NADH(2-) + a trans-2-enoyl-CoA <=> acyl-CoA + NAD(+)  (intracellular)
   Genes: MetaCyc_GH7Q_1593_MONOMER or MetaCyc_GH7Q_3671_MONOMER

472. MNXR22988_i, EC 6.2.1.3
   diphosphate(3-) + AMP + acyl-CoA <=> CoA + ATP + oleate  (intracellular)
   Genes: MetaCyc_GH7Q_1714_MONOMER or MetaCyc_GH7Q_2621_MONOMER

473. MNXR22237_i, EC 3.1.1.1
   H2O + an all-trans-retinyl ester <=> oleate + all-trans-retinol  (intracellular)
   Genes: MetaCyc_GH7Q_179_MONOMER or MetaCyc_GH7Q_2768_MONOMER or MetaCyc_GH7Q_4365_MONOMER

474. MNXR62631_i, EC 3.1.1.3
   H2O + a dietary all-trans-retinyl ester <=> oleate + all-trans-retinol  (intracellular)
   Genes: MetaCyc_GH7Q_86_MONOMER or MetaCyc_GH7Q_3173_MONOMER

475. MNXR2010_i, EC 6.2.1.3
   diphosphate(3-) + AMP + oleoyl-CoA(4-) <=> CoA + ATP + oleate  (intracellular)
   Genes: MetaCyc_GH7Q_1714_MONOMER or MetaCyc_GH7Q_2621_MONOMER

476. MNXR62623_i, EC 1.3.1.44
   H(+) + NADH(2-) + trans-hex-2-enoyl-CoA <=> NAD(+) + hexanoyl-CoA  (intracellular)

477. MNXR64215_i, EC 1.1.1.-
   H2O + 2 NAD(+) + UDP-N-acetyl-alpha-D-mannosamine <=> 3 H(+) + 2 NADH(2-) + UDP-N-acetyl-beta-D-mannosaminouronate  (intracellular)
   Genes: MetaCyc_GH7Q_3092_MONOMER

478. MNXR56888_i, EC 2.4.1.180
   H(+) + UDP + beta-D-ManNAcA-(1->4)-alpha-D-GlcNAc-1-diphospho-ditrans,octacis-undecaprenol <=> N-acetyl-D-glucosaminyldiphospho-ditrans,octacis-undecaprenol + UDP-N-acetyl-beta-D-mannosaminouronate  (intracellular)
   Genes: MetaCyc_GH7Q_3084_MONOMER

479. UDP-N-acetyl-D-glucosamine:undecaprenyl-phosphate N-acetyl-D-glucosamine phosphotransferase, EC 2.7.8.33
   UDP-N-acetyl-alpha-D-glucosamine(2-) + ditrans,octacis-undecaprenyl phosphate <=> N-acetyl-D-glucosaminyldiphospho-ditrans,octacis-undecaprenol + UMP(2-)  (intracellular)
   Genes: MetaCyc_GH7Q_3148_MONOMER

480. MNXR37391_i, EC 2.7.8.13
   ditrans,octacis-undecaprenyl phosphate + UDP-N-acetylmuramoyl-L-alanyl-γ-D-glutamyl-L-lysyl-D-alanine <=> N-acetylmuramoyl-L-alanyl-γ-D-glutamyl-L-lysyl- D-alanyl-diphosphoundecaprenol + UMP(2-)  (intracellular)
   Genes: MetaCyc_GH7Q_416_MONOMER

481. MNXR62354_i, EC 2.4.1.227
   H(+) + N-acetylmuramoyl-L-alanyl-D-glutamyl-L-lysyl-D-alanine-diphosphoundecaprenyl-N-acetylglucosamine + UDP <=> N-acetylmuramoyl-L-alanyl-γ-D-glutamyl-L-lysyl- D-alanyl-diphosphoundecaprenol + UDP-N-acetyl-alpha-D-glucosamine(2-)  (intracellular)
   Genes: MetaCyc_GH7Q_419_MONOMER

482. MNXR62270_i, EC 2.4.1.227
   H(+) + N-acetylglucosamine--N-acetylmuramyl-(pentapeptide) pyrophosphoryl-decaprenol + UDP <=> N-acetylmuramoyl-pentapeptide-diphospho-decaprenol + UDP-N-acetyl-alpha-D-glucosamine(2-)  (intracellular)
   Genes: MetaCyc_GH7Q_419_MONOMER

483. MNXR62269_i, EC 2.7.8.-
   UDP-N-acetylmuramoyl-L-alanyl-D-glutamyl-6-carboxy-L-lysyl-D-alanyl-D-alanine + trans,octacis-decaprenyl phosphate <=> N-acetylmuramoyl-pentapeptide-diphospho-decaprenol + UMP(2-)  (intracellular)
   Genes: MetaCyc_GH7Q_416_MONOMER

484. MNXR36198_i, EC 2.7.8.13
   UDP-N-acetylmuramoyl-L-alanyl-gamma-D-glutamyl-L-lysyl-D-alanyl-D-alanine(3-) + ditrans,octacis-undecaprenyl phosphate <=> undecaprenyldiphosphonato-N-acetylmuramoyl-L-alanyl-D-gamma-glutamyl-L-lysyl-D-alanyl-D-alanine + UMP(2-)  (intracellular)
   Genes: MetaCyc_GH7Q_416_MONOMER

485. RXN-14025
   UMP(2-) + H2O <=> uridine + phosphate  (intracellular)
   Genes: MetaCyc_GH7Q_1470_MONOMER or MetaCyc_GH7Q_2434_MONOMER

486. MNXR6175_i, EC 3.2.2.3
   H2O + uridine <=> uracil + aldehydo-D-ribose  (intracellular)
   Genes: MetaCyc_GH7Q_1074_MONOMER

487. MNXR20463_i, EC 3.2.2.2
   H2O + inosine <=> aldehydo-D-ribose + hypoxanthine  (intracellular)

488. MNXR62118_i, EC 2.7.1.15
   H(+) + ADP + D-ribose 5-phosphate <=> aldehydo-D-ribose + ATP  (intracellular)
   Genes: MetaCyc_GH7Q_1073_MONOMER or MetaCyc_GH7Q_1150_MONOMER

489. MNXR5507_i, EC 3.2.2.-
   H2O + cytidine <=> aldehydo-D-ribose + cytosine  (intracellular)

490. MNXR22786_i
   H(+) + ribose-1-arsenate + dihydrolipoate <=> lipoate + aldehydo-D-ribose + arsenite(1-)  (intracellular)
   Genes: MetaCyc_GH7Q_2527_MONOMER

491. MNXR20082_i, EC 3.2.2.7
   H2O + adenosine <=> adenine + aldehydo-D-ribose  (intracellular)

492. MNXR24172_i, EC 3.2.2.1
   H2O + guanosine <=> aldehydo-D-ribose + guanine  (intracellular)
   Genes: MetaCyc_GH7Q_1074_MONOMER

493. MNXR37246_i, EC 3.2.2.1
   H2O + purine ribonucleoside <=> aldehydo-D-ribose + purine nucleobase  (intracellular)
   Genes: MetaCyc_GH7Q_1074_MONOMER

494. MNXR24171_i, EC 3.2.2.1
   H2O + xanthosine <=> aldehydo-D-ribose + 9H-xanthine  (intracellular)
   Genes: MetaCyc_GH7Q_1074_MONOMER

495. MNXR24255_i
   beta-D-ribose <=> aldehydo-D-ribose  (intracellular)

496. MNXR26379_i, EC 1.17.1.4
   2 H(+) + NADH(2-) + urate <=> 9H-xanthine + H2O + NAD(+)  (intracellular)

497. 4-(phosphonooxy)threonine:NAD oxidoreductase, EC 1.1.1.262
   NADH(2-) + 3-ammonio-2-oxopropyl phosphate(1-) + CO(2) <=> 4-(phosphonooxy)-L-threonine + NAD(+)  (intracellular)
   Genes: MetaCyc_GH7Q_990_MONOMER

498. MNXR22917_i, EC 1.8.1.4
   H(+) + NADH(2-) + a [2-oxoglutarate dehydrogenase E2 protein] N6-lipoyl-L-lysine <=> a [2-oxoglutarate dehydrogenase E2 protein] N6-dihydrolipoyl-L-lysine + NAD(+)  (intracellular)
   Genes: MetaCyc_GH7Q_455_MONOMER

499. MNXR22918_i, EC 1.8.1.4
   H(+) + NADH(2-) + an [apo BCAA dehydrogenase E2 protein] N6-lipoyl-L-lysine <=> an [apo BCAA dehydrogenase E2 protein] N6-dihydrolipoyl-L-lysine + NAD(+)  (intracellular)
   Genes: MetaCyc_GH7Q_455_MONOMER

500. MNXR61473_i, EC 1.8.1.4
   H(+) + NADH(2-) + a [lipoyl-carrier protein] N6-lipoyl-L-lysine <=> a [lipoyl-carrier protein] N6-dihydrolipoyl-L-lysine + NAD(+)  (intracellular)
   Genes: MetaCyc_GH7Q_455_MONOMER

501. RXN-14029
   a purine 2'-deoxyribonucleoside: + phosphate <=> purine nucleobase + 2-deoxy-alpha-D-ribose 1-phosphate(2-)  (intracellular)
   Genes: MetaCyc_GH7Q_1988_MONOMER or MetaCyc_GH7Q_2059_MONOMER or MetaCyc_GH7Q_3389_MONOMER or MetaCyc_GH7Q_3493_MONOMER or MetaCyc_GH7Q_3745_MONOMER or MetaCyc_GH7Q_3814_MONOMER or MetaCyc_GH7Q_3815_MONOMER

502. MNXR37677_i, EC 2.4.2.1
   purine ribonucleoside + arsenate(2-) <=> ribose-1-arsenate + purine nucleobase  (intracellular)
   Genes: MetaCyc_GH7Q_1988_MONOMER or MetaCyc_GH7Q_2059_MONOMER or MetaCyc_GH7Q_3389_MONOMER or MetaCyc_GH7Q_3493_MONOMER or MetaCyc_GH7Q_3745_MONOMER or MetaCyc_GH7Q_3814_MONOMER or MetaCyc_GH7Q_3815_MONOMER

503. MNXR37237_i, EC 2.4.2.1
   purine ribonucleoside + phosphate <=> alpha-D-ribose 1-phosphate(2-) + purine nucleobase  (intracellular)
   Genes: MetaCyc_GH7Q_1988_MONOMER or MetaCyc_GH7Q_2059_MONOMER or MetaCyc_GH7Q_3389_MONOMER or MetaCyc_GH7Q_3493_MONOMER or MetaCyc_GH7Q_3745_MONOMER or MetaCyc_GH7Q_3814_MONOMER or MetaCyc_GH7Q_3815_MONOMER

504. MNXR63854_i, EC 2.4.2.29
   7-ammoniomethyl-7-deazaguanine + a guanine34 in tRNA <=> a 7-aminomethyl-7-deazaguanosine34 in tRNA + guanine  (intracellular)
   Genes: MetaCyc_GH7Q_2990_MONOMER

505. MNXR24120_i, EC 2.4.99.17
   2 H(+) + an epoxyqueuosine34 in tRNA + adenine + L-methionine zwitterion <=> a 7-aminomethyl-7-deazaguanosine34 in tRNA + S-adenosyl-L-methionine  (intracellular)
   Genes: MetaCyc_GH7Q_2991_MONOMER

506. MNXR37815_i, EC 2.1.1.151
   H(+) + S-adenosyl-L-homocysteine + cobalt-precorrin-3 <=> S-adenosyl-L-methionine + cobalt-precorrin-2  (intracellular)
   Genes: MetaCyc_GH7Q_2158_MONOMER

507. MNXR57388_i, EC 2.1.1.173
   H(+) + N2-methylguanine2445 in 23S rRNA + S-adenosyl-L-homocysteine <=> guanine2445 in 23S rRNA + S-adenosyl-L-methionine  (intracellular)
   Genes: MetaCyc_GH7Q_2567_MONOMER

508. MNXR5286_i, EC 2.1.1.107
   H(+) + 2 S-adenosyl-L-homocysteine + precorrin-2(7-) <=> 2 S-adenosyl-L-methionine + uroporphyrinogen III(8-)  (intracellular)
   Genes: MetaCyc_GH7Q_2525_MONOMER

509. MNXR24845_i, EC 2.1.1.33
   S-adenosyl-L-homocysteine + N7-methylguanine46 in tRNA <=> guanine46 in tRNA + S-adenosyl-L-methionine  (intracellular)
   Genes: MetaCyc_GH7Q_1250_MONOMER

510. MNXR35271_i, EC 2.1.1.64
   H(+) + S-adenosyl-L-homocysteine + ubiquinol-9 <=> S-adenosyl-L-methionine + 3-demethylubiquinol-9  (intracellular)
   Genes: MetaCyc_GH7Q_2392_MONOMER or MetaCyc_GH7Q_4657_MONOMER

511. MNXR23718_i, EC 2.1.1.64
   H(+) + ubiquinol-7 + S-adenosyl-L-homocysteine <=> S-adenosyl-L-methionine + 3-demethylubiquinol-7  (intracellular)
   Genes: MetaCyc_GH7Q_2392_MONOMER or MetaCyc_GH7Q_4657_MONOMER

512. MNXR1632_i, EC 2.1.1.64
   H(+) + S-adenosyl-L-homocysteine + ubiquinol-8 <=> S-adenosyl-L-methionine + 3-demethylubiquinol-8  (intracellular)

513. MNXR62408_i, EC 2.1.1.185
   H(+) + 2-O-methylguanosine2251 in 23S rRNA + S-adenosyl-L-homocysteine <=> guanosine2251 in 23S rRNA + S-adenosyl-L-methionine  (intracellular)
   Genes: MetaCyc_GH7Q_774_MONOMER

514. MNXR13760_i, EC 2.1.1.64
   H(+) + S-adenosyl-L-homocysteine + ubiquinol-6 <=> S-adenosyl-L-methionine + 3-demethylubiquinol-6  (intracellular)
   Genes: MetaCyc_GH7Q_2392_MONOMER or MetaCyc_GH7Q_4657_MONOMER

515. MNXR23725_i, EC 2.1.1.64
   H(+) + S-adenosyl-L-homocysteine + ubiquinol-10 <=> S-adenosyl-L-methionine + 3-demethylubiquinol-10  (intracellular)

516. MNXR19361_i, EC 2.1.1.77
   H(+) + S-adenosyl-L-homocysteine + a protein L-β-isoaspartate α-methyl ester <=> S-adenosyl-L-methionine + a [protein]-L-β-isoaspartate  (intracellular)
   Genes: MetaCyc_GH7Q_1326_MONOMER or MetaCyc_GH7Q_2888_MONOMER

517. MNXR20781_i, EC 1.97.1.-
   S-adenosyl-L-methionine + an inactive ribonucleoside triphosphate reductase <=> an active ribonucleoside triphosphate reductase + 5'-deoxyadenosine + L-methionine zwitterion  (intracellular)
   Genes: MetaCyc_GH7Q_1648_MONOMER

518. MNXR61474_i, EC 1.8.4.12
   thioredoxin + a protein-L-methionine-(R)-S-oxide <=> thioredoxin disulfide + H2O + L-methionine zwitterion  (intracellular)
   Genes: MetaCyc_GH7Q_2734_MONOMER

519. MNXR61744_i, EC 3.4.11.18
   H2O + a protein with N-terminal methionine <=> L-methionine zwitterion + a peptide  (intracellular)
   Genes: MetaCyc_GH7Q_3280_MONOMER

520. MNXR63596_i, EC 1.8.4.11
   thioredoxin + a protein-L-methionine-(S)-S-oxide <=> thioredoxin disulfide + H2O + L-methionine zwitterion  (intracellular)
   Genes: MetaCyc_GH7Q_2420_MONOMER

521. MNXR64198_i
   thioredoxin <=> thioredoxin disulfide + 2 e(-)  (intracellular)

522. 2'-Deoxyribonucleoside triphosphate:oxydized-thioredoxin 2'-oxidoreductase, EC 1.17.4.2
   thioredoxin + ribonucleoside triphosphate <=> thioredoxin disulfide + H2O + 2'-deoxyribonucleoside triphosphate  (intracellular)
   Genes: MetaCyc_GH7Q_1647_MONOMER

523. Deoxynucleoside triphosphate:DNA deoxynucleotidyltransferase, EC 2.7.7.31, 2.7.7.49, 2.7.7.7
   2'-deoxyribonucleoside triphosphate + DNA <=> diphosphate(3-) + DNA  (intracellular)
   Genes: MetaCyc_GH7Q_1481_MONOMER or MetaCyc_GH7Q_2659_MONOMER or MetaCyc_GH7Q_2810_MONOMER or MetaCyc_GH7Q_1614_MONOMER or MetaCyc_GH7Q_2253_MONOMER or MetaCyc_GH7Q_2411_MONOMER or MetaCyc_GH7Q_7_MONOMER or MetaCyc_GH7Q_99_MONOMER or MetaCyc_GH7Q_2055_MONOMER or MetaCyc_GH7Q_2499_MONOMER or MetaCyc_GH7Q_2745_MONOMER or MetaCyc_GH7Q_2950_MONOMER or MetaCyc_GH7Q_3264_MONOMER or MetaCyc_GH7Q_3542_MONOMER or MetaCyc_GH7Q_3609_MONOMER

524. MNXR61738_i, EC 3.2.2.21
   DNA + an alkylated nucleobase <=> an alkylated DNA + H2O  (intracellular)
   Genes: MetaCyc_GH7Q_153_MONOMER

525. MNXR61634_i, EC 3.1.11.1
   H2O + DNA <=> DNA + a nucleoside monophosphate  (intracellular)
   Genes: MetaCyc_GH7Q_2715_MONOMER

526. MNXR36848_i, EC 3.1.13.1
   a nucleoside monophosphate <=> RNase II degradation substrate mRNA  (intracellular)
   Genes: MetaCyc_GH7Q_584_MONOMER or MetaCyc_GH7Q_1903_MONOMER or MetaCyc_GH7Q_2732_MONOMER or MetaCyc_GH7Q_773_MONOMER

527. MNXR37998_i, EC 3.1.13.1
   a tRNA precursor with a 5' extension and a long 3' trailer <=> a tRNA precursor with a 5' extension and a short 3' extension + a nucleoside monophosphate  (intracellular)
   Genes: MetaCyc_GH7Q_584_MONOMER or MetaCyc_GH7Q_1903_MONOMER or MetaCyc_GH7Q_2732_MONOMER or MetaCyc_GH7Q_773_MONOMER

528. MNXR24313_i, EC 3.1.26.12
   a polycistronic tRNA precursor <=> a tRNA precursor with a 5' extension and a short 3' extension + a polycistronic tRNA precursor  (intracellular)
   Genes: MetaCyc_GH7Q_584_MONOMER or MetaCyc_GH7Q_1903_MONOMER or MetaCyc_GH7Q_2732_MONOMER

529. MNXR19665_i, EC 3.1.26.5
   a tRNA precursor with a 5' extension and a short 3' extension <=> a single-stranded RNA + a tRNA precursor with a short 3' extension  (intracellular)
   Genes: MetaCyc_GH7Q_4_MONOMER or MetaCyc_GH7Q_584_MONOMER or MetaCyc_GH7Q_1903_MONOMER or MetaCyc_GH7Q_2732_MONOMER

530. MNXR24321_i, EC 3.1.26.12
   RNase E mRNA processing substrate <=> RNase E processing product mRNA + a single-stranded RNA  (intracellular)
   Genes: MetaCyc_GH7Q_584_MONOMER or MetaCyc_GH7Q_1903_MONOMER or MetaCyc_GH7Q_2732_MONOMER

531. MNXR19661_i, EC 3.1.26.12
   RNase E degradation substrate mRNA <=> a single-stranded RNA  (intracellular)
   Genes: MetaCyc_GH7Q_584_MONOMER or MetaCyc_GH7Q_1903_MONOMER or MetaCyc_GH7Q_2732_MONOMER

532. MNXR24322_i, EC 3.1.26.12
   5S rRNA + 2 a single-stranded RNA <=> 9S rRNA  (intracellular)
   Genes: MetaCyc_GH7Q_584_MONOMER or MetaCyc_GH7Q_1903_MONOMER or MetaCyc_GH7Q_2732_MONOMER

533. MNXR24308_i, EC 3.1.26.5
   a tRNA precursor with a 5' extension <=> a single-stranded RNA + an uncharged tRNA  (intracellular)
   Genes: MetaCyc_GH7Q_4_MONOMER or MetaCyc_GH7Q_584_MONOMER or MetaCyc_GH7Q_1903_MONOMER or MetaCyc_GH7Q_2732_MONOMER